AGORA2 Enterobacter cloacae EcWSU1: genome-scale metabolic model of Enterobacter cloacae EcWSU1 (version 2.01)
AGORA2 reconstructs the metabolism of human-associated microbes: drafts from KBase/ModelSEED refined with the DEMETER pipeline (Heinken et al. 2023, PMID 36658342).

The model has 2050 reactions, 1664 metabolites and 1064 genes. Metabolites by compartment: cytosol 1242, extracellular space 211, periplasm 211.

Subsystems (reactions, genes):
- Transport, periplasmatic: 454, 0
- Exchange/demand reaction: 231, 104
- Glycerophospholipid metabolism: 192, 28
- Fatty acid synthesis: 132, 18
- Nucleotide interconversion: 84, 51
- Arginine and proline metabolism: 40, 55
- Glycolysis/gluconeogenesis: 37, 58
- Cell wall biosynthesis: 36, 24
- Valine, leucine, and isoleucine metabolism: 31, 38
- Methionine and cysteine metabolism: 31, 35
- Folate metabolism: 31, 26
- Lipopolysaccharide biosynthesis: 30, 18
- Reactions with no subsystem: 30, 17
- Ubiquinone and other terpenoid-quinone biosynthesis: 28, 25
- Pyruvate metabolism: 28, 39
- Pentose phosphate pathway: 27, 34
- Citric acid cycle: 26, 34
- Starch and sucrose metabolism: 26, 23
- Glycine, serine, alanine, and threonine metabolism: 24, 38
- Pyrimidine synthesis: 24, 20
- Pentose and glucuronate interconversions: 21, 27
- Biotin metabolism: 20, 10
- Peptide metabolism: 18, 7
- NAD metabolism: 18, 19
- Histidine metabolism: 18, 16
- Fructose and mannose metabolism: 18, 22
- Vitamin B12 metabolism: 17, 13
- Phenylalanine metabolism: 16, 30
- Tyrosine metabolism: 15, 29
- Vitamin B6 metabolism: 15, 20
- Aminosugar metabolism: 15, 13
- Vitamin B2 metabolism: 15, 16
- Pyrimidine catabolism: 15, 11
- Terpenoid backbone biosynthesis: 14, 8
- CoA synthesis: 13, 12
- Propanoate metabolism: 13, 19
- Tryptophan metabolism: 13, 18
- Purine synthesis: 13, 13
- Alanine and aspartate metabolism: 13, 27
- Thiamine metabolism: 13, 13
- Lysine metabolism: 12, 17
- Purine catabolism: 11, 11
- Glutamate metabolism: 11, 16
- Galactose metabolism: 11, 13
- Glutathione metabolism: 9, 17
- Fatty acid oxidation: 9, 12
- Heme synthesis: 9, 8
- Glyoxylate and dicarboxylate metabolism: 9, 22
- Inositol phosphate metabolism: 8, 5
- Drug metabolism: 8, 1
- Sulfur metabolism: 8, 11
- Ascorbate and aldarate metabolism: 7, 8
- Butanoate metabolism: 7, 9
- Urea cycle: 7, 11
- Unassigned: 5, 6
- Beta-alanine metabolism: 4, 7
- Nucleotide salvage pathway: 4, 4
- Others: 4, 9
- Cholesterol metabolism: 4, 3
- Plant polysaccharide degradation: 4, 2
- Nitrogen metabolism: 4, 2
- Methane metabolism: 3, 4
- Tetrahydrobiopterin metabolism: 3, 2
- Selenoamino acid metabolism: 3, 3
- Naphthalene degradation: 3, 1
- ROS detoxification: 3, 8
- Polycyclic aromatic hydrocarbon degradation: 2, 1
- Aminobenzoate degradation: 2, 2
- Biosynthesis of siderophore group nonribosomal peptides: 2, 3
- Nucleotide sugar metabolism: 2, 3
- tRNA Charging: 2, 2
- Miscellaneous: 2, 6
- Squalene and cholesterol synthesis: 2, 3
- Vitamin A metabolism: 2, 7
- Tropane, piperidine and pyridine alkaloid biosynthesis: 1, 1
- Benzoate degradation: 1, 2
- Heparan sulfate degradation: 1, 2
- O-glycan degradation: 1, 3
- CoA catabolism: 1, 1
- Oxidative phosphorylation: 1, 1
- Lipoate metabolism: 1, 2
- Carbon fixation in photosynthetic organisms: 1, 1
- Bile acid synthesis: 1, 6

Biomass reaction biomass386: 0.0030965 10-Formyltetrahydrofolate + 0.0030965 2-Demethylmenaquinone 8 + 0.0030965 5-Methyltetrahydrofolate + 0.0030965 acyl carrier protein + 0.025011 Peptidoglycan polymer (n subunits) + 0.0030965 Adenosylcobalamin + 0.42793 L-alanine + 0.0030965 S-Adenosyl-L-methionine + 0.2467 L-arginine + 0.20083 L-asparagine + 0.20083 L-aspartate + 40.1102 ATP + 0.0030965 calcium(2+) + 0.0030965 Chloride + 0.010648 cardiolipin (tetraoctadecanoyl, n-C18:0) + 0.010648 cardiolipin (14-methyl-hexadecanoyl, anteiso-C17) + 0.010648 cardiolipin (15-methyl-hexadecanoyl, iso-C17) + 0.0030965 Coenzyme A + 0.0030965 Co2+ + 0.025011 core oligosaccharide lipid A + 0.084104 CTP + 0.0030965 Cu2+ + 0.076146 L-cysteine + 0.014565 dATP + 0.017475 dCTP + 0.017475 dGTP + DNA replication + 0.02504 dTDP-L-rhamnose + 0.014565 dTTP + 0.0030965 Flavin adenine dinucleotide oxidized + 0.0030965 Fe2+ + 0.0030965 Fe3+ + 0.21909 L-glutamine + 0.21909 L-glutamate + 0.50987 Glycine + 0.0030965 Reduced glutathione + 0.13541 GTP + 35.5403 Water + 0.079264 L-histidine + 0.2418 L-isoleucine + 0.0030965 potassium + 0.02504 KDO(2)-lipid IV(A) with laurate + 0.37539 L-leucine + 0.28544 L-lysine + 0.1278 L-methionine + 0.0030965 magnesium + 0.0030965 Mn2+ + 0.0030965 Menaquinone 8 + 0.0030965 Nicotinamide adenine dinucleotide + 0.0030965 Nicotinamide adenine dinucleotide phosphate + 0.010648 phosphatidylethanolamine (dioctadecanoyl, n-C18:0) + 0.010648 Phosphatidylethanolamine (14-methyl-hexadecanoyl, anteiso-C17) + 0.010648 Phosphatidylethanolamine (15-methyl-hexadecanoyl, iso-C17) + 0.010648 Phosphatidylglycerol (dioctadecanoyl, n-C18:0) + 0.010648 Phosphatidylglycerol (14-methyl-hexadecanoyl, anteiso-C17) + 0.010648 Phosphatidylglycerol (15-methyl-hexadecanoyl, iso-C17) + 0.15452 L-phenylalanine + 0.0030965 Protoheme + 0.18435 L-proline + Protein biosynthesis + 0.0030965 Putrescine + 0.0030965 Pyridoxal 5-phosphate + 0.0030965 Ubiquinone-8 + 0.0030965 Riboflavin + RNA transcription + 0.17946 L-serine + 0.0030965 Siroheme + 0.0030965 sulfate + 0.0030965 Spermidine + 0.0030965 5,6,7,8-Tetrahydrofolate + 0.0030965 Thiamine diphosphate + 0.21107 L-threonine + 0.047202 L-tryptophan + 0.12068 L-tyrosine + 0.025011 Undecaprenyl diphosphate + 0.090832 UTP + 0.35223 L-valine + 0.0030965 Zinc => 0.025011 Peptidoglycan polymer (n-1 subunits) + 40 ADP + 0.0030965 apoprotein + Produced biomass + 0.0030965 Cobinamide + 0.0030965 5,6-Dimethylbenzimidazole + 40 proton + 39.9969 hydrogenphosphate + 0.4846 Diphosphate